Pathway: Protein processing in endoplasmic reticulum - Pseudomonas chlororaphis subsp. aurantiaca
KEGG pathway pcp04141
Organism: Pseudomonas chlororaphis subsp. aurantiaca (Prokaryotes > Bacteria > other Gammaproteobacteria > Pseudomonas)
Genes are placed on KEGG's reference pathway by orthology. The organism may not use every step.
Class: Genetic Information Processing > Folding, sorting and degradation

Genes:
- JM49_21655: heat shock protein 90 [K04079]
- JM49_19370: molecular chaperone Hsp20 [K13993]
